Generic genome-scale metabolic model of Homo sapiens (QuantitativeBiology/ai-hackathon-humangem): Glycolysis / Gluconeogenesis
Organism: Homo sapiens
43 reactions and 69 genes.

reaction | equation | compartment | EC | gene rule | PMID
ethanol:NAD+ oxidoreductase | ethanol + NAD+ → acetaldehyde + H+ + NADH | cytosol | 1.1.1.1, 1.1.1.71 | ADH6 or ADH1A or ADH7 or ADH1B or ADH5 or ADH4 or ADH1C | 10868354, 12491384, 12818203, 14674758, 15289102, 15299346, 15327949, 15682493, 15713978
Acetaldehyde:NADP+ oxidoreductase | acetaldehyde + H2O + NADP+ → acetate + 2 H+ + NADPH | cytosol | 1.2.1.5 | ALDH3B1 or ALDH3A1 or ALDH3B2 | 16411662, 2060039, 7779080, 8155713, 8605195, 9228057
Acetate:CoA ligase (AMP-forming) | acetate + ATP + CoA → acetyl-CoA + AMP + PPi | cytosol | 6.2.1.1 | ACSS2 | 10843999, 11150295, 2884217, 4737256, 5995
ATP:acetate adenylyltransferase | acetate + ATP + H+ → acetyl adenylate + PPi | cytosol | 6.2.1.1 | ACSS2 | 10843999, 14086739, 238571, 2901103
acetyl adenylate:CoA acetyltransferase | acetyl adenylate + CoA → acetyl-CoA + AMP + H+ | cytosol | 6.2.1.1 | ACSS2 | 10843999, 14086739, 238571, 2901103
Ethanol:NADP+ oxidoreductase | ethanol + NADP+ → acetaldehyde + H+ + NADPH | cytosol | 1.1.1.2 | AKR1A1 | -
(S)-Lactate:NAD+ oxidoreductase | H+ + NADH + pyruvate ⇌ L-lactate + NAD+ | peroxisome | 1.1.1.27 | LDHB or LDHA | 12042361, 17045662, 7449128, 9927705, 25247702
sedoheptulose 1,7-bisphosphate D-glyceraldehyde-3-phosphate-lyase | DHAP + erythrose-4-phosphate → sedoheptulose-1,7-bisphosphate | cytosol | 4.1.2.13 | ALDOC or ALDOB | 10214945, 2198022, 4052378, 4084320, 6952783
2-Oxopropanal:NADP+ oxidoreductase | H2O + methylglyoxal + NADP+ → 2 H+ + NADPH + pyruvate | cytosol | 1.2.1.49 | - | 20958, 4383524, 4391087, 6014, 7107625, 7107626, 7144586, 7763257, 7993370
(S)-Lactate:NAD+ oxidoreductase | H+ + NADH + pyruvate ⇌ L-lactate + NAD+ | cytosol | 1.1.1.27 | LDHB or LDHA or LDHC or LDHAL6A or LDHAL6B | 12042361, 17045662, 7449128, 9927705
2-phospho-D-glycerate hydro-lyase (phosphoenolpyruvate-forming) | 2-phospho-D-glycerate ⇌ H2O + PEP | cytosol | 4.2.1.11 | ENO1 or ENO3 or ENO2 | 3536714, 7357031
ATP:pyruvate 2-O-phosphotransferase | ADP + H+ + PEP → ATP + pyruvate | cytosol | 2.7.1.40 | PKM or PKLR | 1009117, 7154942
D-phosphoglycerate 2,3-phosphomutase | 2-phospho-D-glycerate ⇌ 3-phospho-D-glycerate | cytosol | 5.4.2.11 | PGAM2 or PGAM1 or BPGM or PGAM4 | 2840859, 6322090, 9688259
ATP:3-phospho-D-glycerate 1-phosphotransferase | 1,3-bisphospho-D-glycerate + ADP ⇌ 3-phospho-D-glycerate + ATP | cytosol | 2.7.2.3 | CRISP3 or PGK1 or PGK2 | 367367, 4203909
3-Phospho-D-glyceroyl phosphate phosphohydrolase | 1,3-bisphospho-D-glycerate + H2O → 3-phospho-D-glycerate + H+ + Pi | cytosol | 3.6.1.7 | ACYP1 or ACYP2 | -
3-phospho-D-glycerate 1,2-phosphomutase | 1,3-bisphospho-D-glycerate → 2,3-bisphospho-D-glycerate + H+ | cytosol | 5.4.2.11, 5.4.2.4 | PGAM2 or PGAM1 or BPGM or PGAM4 | -
2,3-bisphospho-D-glycerate 2-phosphohydrolase | 2,3-bisphospho-D-glycerate + H2O → 3-phospho-D-glycerate + Pi | cytosol | 3.6.1.7 | ACYP1 or ACYP2 | -
D-glyceraldehyde-3-phosphate:NAD+ oxidoreductase (phosphorylating) | 1,3-bisphospho-D-glycerate + H+ + NADH ⇌ D-glyceraldehyde 3-phosphate + NAD+ + Pi | cytosol | 1.2.1.12 | GAPDHS or GAPDH | 12027953, 14993695, 3370218, 7144574
fructose-bisphosphate aldolase (DHAP) | DHAP + D-glyceraldehyde 3-phosphate ⇌ fructose-1,6-bisphosphate | cytosol | 4.1.2.13 | ALDOC or ALDOB or ALDOA | 10641038, 10797566, 12417303, 12676688, 1392515, 2752067
D-Fructose-1,6-bisphosphate 1-phosphohydrolase | fructose-1,6-bisphosphate + H2O → fructose-6-phosphate + Pi | cytosol | 3.1.3.11 | FBP2 or FBP1 | 15295071, 214743, 3032541
UTP:D-fructose-6-phosphate 1-phosphotransferase | fructose-6-phosphate + UTP → fructose-1,6-bisphosphate + H+ + UDP | cytosol | 2.7.1.11 | PFKP or PFKL or PFKM | 11945275, 4276999
ATP:D-fructose-6-phosphate 1-phosphotransferase | ATP + fructose-6-phosphate → ADP + fructose-1,6-bisphosphate + H+ | cytosol | 2.7.1.11 | PFKP or PFKL or PFKM | 12049998, 5667967
D-glucose-6-phosphate aldose-ketose-isomerase | fructose-6-phosphate ⇌ glucose-6-phosphate | cytosol | 5.3.1.9 | GPI | 2272676, 2843500
alpha-D-glucose 1,6-phosphomutase | glucose-1-phosphate ⇌ glucose-6-phosphate | cytosol | 5.4.2.2, 5.4.2.5, 5.4.2.6 | PGM1 or PGM2 | 600270
D-glyceraldehyde-3-phosphate aldose-ketose-isomerase | DHAP ⇌ D-glyceraldehyde 3-phosphate | cytosol | 5.3.1.1 | TPI1 | 1168838, 15262334, 15522269, 1959537, 2339591
Acetaldehyde:NAD+ oxidoreductase | acetaldehyde + H2O + NAD+ → acetate + 2 H+ + NADH | mitochondria | 1.2.1.3 | ALDH3A2 or ALDH2 or ALDH1B1 or ALDH9A1 or ALDH7A1 | -
Acetate:CoA ligase (AMP-forming) | acetate + ATP + CoA → acetyl-CoA + AMP + PPi | mitochondria | 6.2.1.1 | ACSS3 or ACSS1 | 10843999, 11150295, 2884217, 4737256, 5995
catalase (ethanol) | ethanol + H2O2 → acetaldehyde + 2 H2O | peroxisome | 1.11.1.6 | CAT | -
cytochrome P450 (ethanol) | ethanol + H+ + NADPH + O2 → acetaldehyde + 2 H2O + NADP+ | cytosol | 1.14.14.1 | CYP2E1 | -
MAR20035 | alpha-D-glucose → beta-D-glucose | nucleus | 5.1.3.3 | GALM | -
MAR20036 | alpha-D-glucose → beta-D-glucose | cytosol | 5.1.3.3 | GALM | -
D-glucose 1-epimerase | beta-D-glucose ⇌ glucose | cytosol | 5.1.3.3 | GALM | -
ATP:D-glucose 6-phosphotransferase | ATP + glucose → ADP + glucose-6-phosphate + H+ | cytosol | 2.7.1.1, 2.7.1.2, 2.7.1.147 | GCK or HKDC1 or HK1 or HK2 or HK3 | 16906315, 7061426, 7150652, 8717435
ADP:D-glucose 6-phosphotransferase | ADP + glucose → AMP + glucose-6-phosphate + H+ | cytosol | 2.7.1.147 | ADPGK | -
MAR20037 | H2O + NADP+ + octanal → 2 H+ + NADPH + octanoic acid | cytosol | 1.2.1.3, 1.2.1.5 | ALDH3B1 | -
MAR20040 | H2O + NADP+ + hexanal → 2 H+ + hexanoic acid + NADPH | cytosol | 1.2.1.3, 1.2.1.5 | ALDH3B1 | -
MAR20041 | 4-hydroxy-2-nonenal + H2O + NADP+ → 2 H+ + NADPH + (E)-4-hydroxynon-2-enoate | cytosol | 1.2.1.- | ALDH3B1 | -
MAR20042 | H2O + NADP+ + (2E)-octenal → 2 H+ + NADPH + (2E)-octenoate | cytosol | 1.2.1.5 | ALDH3B1 | -
MAR20043 | H2O + NAD+ + (2E)-octenal → 2 H+ + NADH + (2E)-octenoate | cytosol | 1.2.1.- | ALDH3B1 | -
MAR20069 | 2-(alpha-hydroxyethyl)thiamine-diphosphate + lipoamide → S-acetyldihydrolipoamide + thiamin-PP | mitochondria | - | (PDHA1 and PDHB and DLAT) or (PDHA2 and PDHB and DLAT) | -
acetyl-CoA:enzyme N6-(dihydrolipoyl)lysine S-acetyltransferase | CoA + S-acetyldihydrolipoamide → acetyl-CoA + dihydrolipoamide | mitochondria | 2.3.1.12 | PDHX and DLAT | 12108679, 14741190
D-Glucose-6-phosphate phosphohydrolase | glucose-6-phosphate + H2O → glucose + Pi | endoplasmic reticulum | 3.1.3.9 | G6PC1 or G6PC3 or G6PC2 | 12101013, 12485600, 1662952, 6291517, 6321405, 6935637
glucose-6-phosphatase (carbamoyl-phosphate) | carbamoyl-phosphate + glucose → CO2 + glucose-6-phosphate + NH3 | endoplasmic reticulum | 3.1.3.9 | G6PC2 | -

Genes: ADH6, ADH1A, ADH7, ADH1B, ADH5, ADH4, ADH1C, AKR1A1, ACSS2, ACSS3, ACSS1, LDHB, LDHA, ALDH3B1, ALDH3A1, ALDH3B2, PFKP, PFKL, PFKM, ALDOC, ALDOB, PKM, PKLR, ENO1, ENO3, ENO2, PGAM2, PGAM1, BPGM, PGAM4, CRISP3, PGK1, PGK2, ACYP1, ACYP2, GAPDHS, GAPDH, ALDOA, FBP2, FBP1, GPI, LDHC, LDHAL6A, LDHAL6B, TPI1, GCK, HKDC1, HK1, HK2, HK3, PGM1, PGM2, G6PC1, G6PC3, G6PC2, PDHX, DLAT, GALM, ADPGK, ALDH3A2, ALDH2, ALDH1B1, ALDH9A1, ALDH7A1, CAT, CYP2E1, PDHA1, PDHB, PDHA2